Fatty acid biosynthesis in an organism or community that the file does not name
Subsystem of FNED7-bin-2_model_KBase_model (celawson87/reverseEcology), a genome-scale metabolic model of an organism or community that the file does not name. It holds 26 reactions and 11 genes.
The model file names no subsystems; reactions are grouped by the subsystem or pathway that their identifiers have in BiGG, VMH, KEGG or MetaCyc, so a group may be only a fragment of its pathway.

1. Dodecanoyl acyl carrier protein malonyl CoA C acyltransferasedecarboxylating oxoacyl and enoyl reducing (rxn05324_c0), EC 1.3.1.9, 2.3.1.86
   NADH + 2 H+ + (2E)-Dodecenoyl-[acp] → NAD + Dodecanoyl-ACP  (cytosol_0)
   Genes: FNED7-bin-2.genome.CDS.2926

2. dodecanoyl acyl carrier protein malonyl acyl carrier protein C acyltransferase decarboxylating (rxn05345_c0), EC 2.3.1.179, 2.3.1.180, 2.3.1.41
   Dodecanoyl-ACP + Malonyl-acyl-carrierprotein- → CO2 + 3-oxotetradecanoyl-acp + ACP  (cytosol_0)
   Genes: ((FNED7-bin-2.genome.CDS.1915) and (FNED7-bin-2.genome.CDS.1917)) or ((FNED7-bin-2.genome.CDS.2477 or FNED7-bin-2.genome.CDS.2476))

3. 3R 3 Hydroxytetradecanoyl acyl carrier protein NADP oxidoreductase (rxn05342_c0), EC 1.1.1.100, 2.3.1.85, 2.3.1.86
   NADP + HMA ⇌ NADPH + 3-oxotetradecanoyl-acp  (cytosol_0)
   Genes: FNED7-bin-2.genome.CDS.2264 or FNED7-bin-2.genome.CDS.2925 or FNED7-bin-2.genome.CDS.1636

4. Acyl carrier protein acetyltransferase (rxn05458_c0)
   CoA + H+ + hexadecanoyl-acp ⇌ Palmitoyl-CoA + ACP  (cytosol_0)
   Genes: FNED7-bin-2.genome.CDS.1914

5. Malonyl CoA acyl carrier protein S malonyltransferase (rxn05465_c0), EC 2.3.1.39, 2.3.1.85, 2.3.1.86
   H+ + Malonyl-CoA + ACP ⇌ CoA + Malonyl-acyl-carrierprotein-  (cytosol_0)
   Genes: FNED7-bin-2.genome.CDS.1914

6. butyryl acyl carrier protein malonyl acyl carrier protein C acyltransferase decarboxylating (rxn05346_c0), EC 2.3.1.179, 2.3.1.180, 2.3.1.41
   Butyryl-ACP + Malonyl-acyl-carrierprotein- → CO2 + 3-Oxohexanoyl-[acp] + ACP  (cytosol_0)
   Genes: ((FNED7-bin-2.genome.CDS.1915) and (FNED7-bin-2.genome.CDS.1917)) or ((FNED7-bin-2.genome.CDS.2476 or FNED7-bin-2.genome.CDS.2477))

7. (3R)-3-Hydroxyhexanoyl-[acyl-carrier-protein]:NADP+ oxidoreductase (rxn05337_c0), EC 1.1.1.100, 2.3.1.85, 2.3.1.86
   NADP + D-3-Hydroxyhexanoyl-[acp] ⇌ NADPH + 3-Oxohexanoyl-[acp]  (cytosol_0)
   Genes: FNED7-bin-2.genome.CDS.1636 or FNED7-bin-2.genome.CDS.2264 or FNED7-bin-2.genome.CDS.2925

8. acetyl-CoA:[acyl-carrier-protein] S-acetyltransferase (rxn05349_c0), EC 2.3.1.179, 2.3.1.180, 2.3.1.38
   Acetyl-CoA + ACP ⇌ CoA + Acetyl-ACP  (cytosol_0)
   Genes: (FNED7-bin-2.genome.CDS.1917) and (FNED7-bin-2.genome.CDS.1915)

9. Acyl acyl carrier protein malonyl acyl carrier protein C acyltransferase decarboxylating (rxn05347_c0), EC 2.3.1.179, 2.3.1.180, 2.3.1.41
   Malonyl-acyl-carrierprotein- + Acetyl-ACP → CO2 + Acetoacetyl-ACP + ACP  (cytosol_0)
   Genes: ((FNED7-bin-2.genome.CDS.1915) and (FNED7-bin-2.genome.CDS.1917)) or ((FNED7-bin-2.genome.CDS.2477 or FNED7-bin-2.genome.CDS.2476))

10. (3R)-3-Hydroxybutanoyl-[acyl-carrier protein]:NADP+ oxidoreductase (rxn05339_c0), EC 1.1.1.100, 2.3.1.85, 2.3.1.86
   NADP + (R)-3-Hydroxybutanoyl-[acyl-carrier protein] ⇌ NADPH + Acetoacetyl-ACP  (cytosol_0)
   Genes: FNED7-bin-2.genome.CDS.1636 or FNED7-bin-2.genome.CDS.2264 or FNED7-bin-2.genome.CDS.2925

11. hexanoyl acyl carrier protein malonyl acyl carrier protein C acyltransferase decarboxylating (rxn05350_c0), EC 2.3.1.179, 2.3.1.180, 2.3.1.41
   H+ + Hexanoyl-ACP + Malonyl-acyl-carrierprotein- → CO2 + 3-oxooctanoyl-acp + ACP  (cytosol_0)
   Genes: ((FNED7-bin-2.genome.CDS.1915) and (FNED7-bin-2.genome.CDS.1917)) or ((FNED7-bin-2.genome.CDS.2477 or FNED7-bin-2.genome.CDS.2476))

12. (3R)-3-Hydroxyoctanoyl-[acyl-carrier-protein]:NADP+ oxidoreductase (rxn05341_c0), EC 1.1.1.100, 2.3.1.85, 2.3.1.86
   NADP + (R)-3-Hydroxyoctanoyl-[acyl-carrier protein] ⇌ NADPH + H+ + 3-oxooctanoyl-acp  (cytosol_0)
   Genes: FNED7-bin-2.genome.CDS.2264 or FNED7-bin-2.genome.CDS.2925 or FNED7-bin-2.genome.CDS.1636

13. Decanoyl acyl carrier protein malonyl acyl carrier protein C acyltransferase decarboxylating (rxn05348_c0), EC 2.3.1.179, 2.3.1.180, 2.3.1.41
   Decanoyl-ACP + Malonyl-acyl-carrierprotein- → CO2 + 3-oxododecanoyl-acp + ACP  (cytosol_0)
   Genes: ((FNED7-bin-2.genome.CDS.1917) and (FNED7-bin-2.genome.CDS.1915)) or ((FNED7-bin-2.genome.CDS.2476 or FNED7-bin-2.genome.CDS.2477))

14. (3R)-3-Hydroxydodecanoyl-[acyl-carrier-protein]:NADP+ oxidoreductase (rxn05340_c0), EC 1.1.1.100, 2.3.1.85, 2.3.1.86
   NADP + D-3-Hydroxydodecanoyl-[acp] ⇌ NADPH + 3-oxododecanoyl-acp  (cytosol_0)
   Genes: FNED7-bin-2.genome.CDS.2925 or FNED7-bin-2.genome.CDS.2264 or FNED7-bin-2.genome.CDS.1636

15. Tetradecanoyl acyl carrier protein malonyl acyl carrier protein C acyltransferase decarboxylating (rxn05344_c0), EC 2.3.1.179, 2.3.1.180, 2.3.1.41
   Myristoyl-ACP + Malonyl-acyl-carrierprotein- → CO2 + 3-oxohexadecanoyl-acp + ACP  (cytosol_0)
   Genes: ((FNED7-bin-2.genome.CDS.1917) and (FNED7-bin-2.genome.CDS.1915)) or ((FNED7-bin-2.genome.CDS.2477 or FNED7-bin-2.genome.CDS.2476))

16. (3R)-3-Hydroxypalmitoyl-[acyl-carrier-protein]:NADP+ oxidoreductase (rxn05336_c0), EC 1.1.1.100, 2.3.1.85, 2.3.1.86
   NADP + R-3-hydroxypalmitoyl-acyl-carrierprotein- ⇌ NADPH + 3-oxohexadecanoyl-acp  (cytosol_0)
   Genes: FNED7-bin-2.genome.CDS.2264 or FNED7-bin-2.genome.CDS.2925 or FNED7-bin-2.genome.CDS.1636

17. Octanoyl acyl carrier protein malonyl acyl carrier protein C acyltransferase decarboxylating (rxn05343_c0), EC 2.3.1.179, 2.3.1.180, 2.3.1.41
   Octanoyl-ACP + Malonyl-acyl-carrierprotein- → CO2 + 3-oxodecanoyl-acp + ACP  (cytosol_0)
   Genes: ((FNED7-bin-2.genome.CDS.1917) and (FNED7-bin-2.genome.CDS.1915)) or ((FNED7-bin-2.genome.CDS.2476 or FNED7-bin-2.genome.CDS.2477))

18. (3R)-3-Hydroxydecanoyl-[acyl-carrier-protein]:NADP+ oxidoreductase (rxn05338_c0), EC 1.1.1.100, 2.3.1.85, 2.3.1.86
   NADP + (R)-3-Hydroxydecanoyl-[acyl-carrier protein] ⇌ NADPH + H+ + 3-oxodecanoyl-acp  (cytosol_0)
   Genes: FNED7-bin-2.genome.CDS.2925 or FNED7-bin-2.genome.CDS.2264 or FNED7-bin-2.genome.CDS.1636

19. Decanoyl acyl carrier protein malonyl CoA C acyltransferasedecarboxylating oxoacyl and enoyl reducing (rxn05327_c0), EC 1.3.1.9, 2.3.1.86
   NADH + 2 H+ + (2E)-Decenoyl-[acp] → NAD + Decanoyl-ACP  (cytosol_0)
   Genes: FNED7-bin-2.genome.CDS.2926

20. Butyryl acyl carrier protein malonyl CoA C acyltransferasedecarboxylating oxoacyl and enoyl reducing (rxn05322_c0), EC 1.3.1.9, 2.3.1.86
   NADH + 2 H+ + But-2-enoyl-[acyl-carrier protein] → NAD + Butyryl-ACP  (cytosol_0)
   Genes: FNED7-bin-2.genome.CDS.2926

21. rxn07579 (rxn07579_c0), EC 1.3.1.-, 1.3.1.9
   NADH + H+ + (2E)-Octadecenoyl-[acp] ⇌ NAD + Stearoyl-[acyl-carrier protein]  (cytosol_0)
   Genes: FNED7-bin-2.genome.CDS.2926

22. Octanoyl acyl carrier protein malonyl CoA C acyltransferasedecarboxylating oxoacyl and enoyl reducing (rxn05325_c0), EC 1.3.1.9, 2.3.1.86
   NADH + H+ + (2E)-Octenoyl-[acp] → NAD + Octanoyl-ACP  (cytosol_0)
   Genes: FNED7-bin-2.genome.CDS.2926

23. Palmitate:CoA ligase (AMP-forming) (rxn00947_c0), EC 6.2.1.3
   ATP + CoA + Palmitate → PPi + AMP + H+ + Palmitoyl-CoA  (cytosol_0)
   Genes: FNED7-bin-2.genome.CDS.2013 or FNED7-bin-2.genome.CDS.2730

24. Hexadecanoyl acyl carrier protein malonyl CoA C acyltransferasedecarboxylating oxoacyl and enoyl reducing (rxn05328_c0), EC 1.3.1.9, 2.3.1.86
   NADH + H+ + (2E)-Hexadecenoyl-[acp] → NAD + hexadecanoyl-acp  (cytosol_0)
   Genes: FNED7-bin-2.genome.CDS.2926

25. Tetradecanoyl acyl carrier protein malonyl CoA C acyltransferasedecarboxylating oxoacyl and enoyl reducing (rxn05323_c0), EC 1.3.1.9, 2.3.1.86
   NADH + 2 H+ + (2E)-Tetradecenoyl-[acp] → NAD + Myristoyl-ACP  (cytosol_0)
   Genes: FNED7-bin-2.genome.CDS.2926

26. Hexanoyl acyl carrier protein malonyl CoA C acyltransferasedecarboxylating oxoacyl and enoyl reducing (rxn05326_c0), EC 1.3.1.9, 2.3.1.86
   NADH + H+ + (2E)-Hexenoyl-[acp] → NAD + Hexanoyl-ACP  (cytosol_0)
   Genes: FNED7-bin-2.genome.CDS.2926